Beta-alanine degradation in Homo sapiens
Subsystem of S1SBMLmodel (Benjamin-Reyes-S/MitoCore-curation-workflow), a genome-scale metabolic model of Homo sapiens. It holds 4 reactions and 2 genes.

reaction | equation | compartment | EC | gene rule | PMID
MMSAD3m2 MitoCore 3-Oxopropanoate + CoA + NADP+ --> Acetyl-CoA + CO2 + NADPH + H+ | NADP + CoA + 3-Oxopropanoate -> NADPH + CO2 + Acetyl-CoA | mitochondrion | 1.2.1.18 | ALDH6A1 | -
MMSAD3m 3-Oxopropanoate + CoA + NAD+ --> Acetyl-CoA + CO2 + NADH + H+ | NAD [mitochondrion] + CoA [mitochondrion] + 3-Oxopropanoate [mitochondrion] + 0.000252525 Pseudo-metabolite of protein ENSG00000119711 [sMOMENT] + 0.0146061 prot_pool pseudometabolite for unmeasured proteins [autoPACMEN] -> NADH [mitochondrion] + CO2 [mitochondrion] + Acetyl-CoA [mitochondrion] | several | 1.2.1.18, 1.2.1.27 | ALDH6A1 | -
APAT2rm beta-Alanine + 2-Oxoglutarate --> 3-Oxopropanoate + L-Glutamate | 2-Oxoglutarate [mitochondrion] + beta-Alanine [mitochondrion] + 1.17166e-05 Pseudo-metabolite of protein ENSG00000183044 [sMOMENT] + 0.000661275 prot_pool pseudometabolite for unmeasured proteins [autoPACMEN] -> L-Glutamate [mitochondrion] + 3-Oxopropanoate [mitochondrion] | several | 2.6.1.19, 2.6.1.55 | ABAT | -
APAT2rm beta-Alanine + 2-Oxoglutarate --> 3-Oxopropanoate + L-Glutamate | L-Glutamate [mitochondrion] + 3-Oxopropanoate [mitochondrion] + 1.17166e-05 Pseudo-metabolite of protein ENSG00000183044 [sMOMENT] + 0.000661275 prot_pool pseudometabolite for unmeasured proteins [autoPACMEN] -> 2-Oxoglutarate [mitochondrion] + beta-Alanine [mitochondrion] | several | 2.6.1.19, 2.6.1.55 | ABAT | -

Genes: ALDH6A1, ABAT